A KEGG organism pathway
Organism: Corynebacterium glutamicum AR1 (Prokaryotes > Bacteria > Actinomycetota > Corynebacterium)
The steps and any description are KEGG's general ones. This genome's genes are matched to them by orthology.
Only part of this genome's gene assignments is listed here.

Reactions
L-Tyrosine <=> 3-(4-Hydroxyphenyl)pyruvate. L-Tyrosine + 2-Oxoglutarate <=> 3-(4-Hydroxyphenyl)pyruvate + L-Glutamate (R00734, EC 2.6.1.9). Catalysed by histidinol-phosphate aminotransferase: CGLAR1_01395, CGLAR1_09825.
Prephenate => 3-(4-Hydroxyphenyl)pyruvate. Prephenate + NAD+ <=> 3-(4-Hydroxyphenyl)pyruvate + CO2 + NADH + H+ (R01728, EC 1.3.1.12). Catalysed by prephenate dehydrogenase: CGLAR1_01425.

The pathway described above: Novobiocin biosynthesis - Corynebacterium glutamicum AR1
KEGG pathway cgq00401
Class: Metabolism > Biosynthesis of other secondary metabolites
